genome-scale metabolic model for Pseudomonas aeruginosa PAO1 (medeirosfilho1/Integration-paeruginosa): Fatty acid degradation (part 3 of 17)
Organism: Pseudomonas aeruginosa PAO1
87 reactions and 54 genes.

(continued) PA3454) or (PA1737 and PA2815 and PA3426 and PA3454) or (PA1737 and PA2815 and PA3454) and PA4330 or (PA1737 and PA2815 and PA3454) and PA5188 or (PA1737 and PA2841 and PA2940 and PA4435) or (PA1737 and PA2841 and PA2940 and PA4994) or (PA1737 and PA2841 and foaB [PA3013] and PA4435) or (PA1737 and PA2841 and foaB [PA3013] and PA4994) or (PA1737 and PA2841 and PA3454 and PA4435) or (PA1737 and PA2841 and PA3454 and PA4994) or PA1737 and (PA2940 and faoA [PA3014] and PA4435) or PA1737 and (PA2940 and faoA [PA3014] and PA4994) or (PA1737 and PA2940 and PA3426 and PA4435) or (PA1737 and PA2940 and PA3426 and PA4994) or (PA1737 and PA2940 and PA4330 and PA4435) or (PA1737 and PA2940 and PA4330 and PA4994) or (PA1737 and PA2940 and PA4435) and PA5188 or (PA1737 and PA2940 and PA4994) and PA5188 or PA1737 and (foaB [PA3013] and faoA [PA3014] and PA4435) or PA1737 and (foaB [PA3013] and faoA [PA3014] and PA4994) or (PA1737 and foaB [PA3013] and PA3426 and PA4435) or (PA1737 and foaB [PA3013] and PA3426 and PA4994) or (PA1737 and foaB [PA3013] and PA4330 and PA4435) or (PA1737 and foaB [PA3013] and PA4330 and PA4994) or (PA1737 and foaB [PA3013] and PA4435) and PA5188 or (PA1737 and foaB [PA3013] and PA4994) and PA5188 or PA1737 and (faoA [PA3014] and PA3454 and PA4435) or PA1737 and (faoA [PA3014] and PA3454 and PA4994) or (PA1737 and PA3426 and PA3454 and PA4435) or (PA1737 and PA3426 and PA3454 and PA4994) or (PA1737 and PA3454 and PA4330 and PA4435) or (PA1737 and PA3454 and PA4330 and PA4994) or (PA1737 and PA3454 and PA4435) and PA5188 or (PA1737 and PA3454 and PA4994) and PA5188 or PA1748 and (PA2550 and PA2940 and faoA [PA3014]) or (PA1748 and PA2550 and PA2940 and PA5188) or PA1748 and (PA2550 and foaB [PA3013] and faoA [PA3014]) or (PA1748 and PA2550 and foaB [PA3013] and PA5188) or PA1748 and (PA2550 and faoA [PA3014] and PA3454) or (PA1748 and PA2550 and PA3454 and PA5188) or PA1748 and (PA2815 and PA2940 and faoA [PA3014]) or (PA1748 and PA2815 and PA2940 and PA5188) or PA1748 and (PA2815 and foaB [PA3013] and faoA [PA3014]) or (PA1748 and PA2815 and foaB [PA3013] and PA5188) or PA1748 and (PA2815 and faoA [PA3014] and PA3454) or (PA1748 and PA2815 and PA3454 and PA5188) or PA1748 and (PA2940 and faoA [PA3014] and PA4435) or PA1748 and (PA2940 and faoA [PA3014] and PA4994) or (PA1748 and PA2940 and PA4435 and PA5188) or (PA1748 and PA2940 and PA4994 and PA5188) or PA1748 and (foaB [PA3013] and faoA [PA3014] and PA4435) or PA1748 and (foaB [PA3013] and faoA [PA3014] and PA4994) or (PA1748 and foaB [PA3013] and PA4435 and PA5188) or (PA1748 and foaB [PA3013] and PA4994 and PA5188) or PA1748 and (faoA [PA3014] and PA3454 and PA4435) or PA1748 and (faoA [PA3014] and PA3454 and PA4994) or (PA1748 and PA3454 and PA4435 and PA5188) or (PA1748 and PA3454 and PA4994 and PA5188) or PA1821 and (PA2550 and PA2940 and faoA [PA3014]) or (PA1821 and PA2550 and PA2940 and PA5188) or PA1821 and (PA2550 and foaB [PA3013] and faoA [PA3014]) or (PA1821 and PA2550 and foaB [PA3013] and PA5188) or PA1821 and (PA2550 and faoA [PA3014] and PA3454) or (PA1821 and PA2550 and PA3454 and PA5188) or PA1821 and (PA2815 and PA2940 and faoA [PA3014]) or (PA1821 and PA2815 and PA2940 and PA5188) or PA1821 and (PA2815 and foaB [PA3013] and faoA [PA3014]) or (PA1821 and PA2815 and foaB [PA3013] and PA5188) or PA1821 and (PA2815 and faoA [PA3014] and PA3454) or (PA1821 and PA2815 and PA3454 and PA5188) or PA1821 and (PA2940 and faoA [PA3014] and PA4435) or PA1821 and (PA2940 and faoA [PA3014] and PA4994) or (PA1821 and PA2940 and PA4435 and PA5188) or (PA1821 and PA2940 and PA4994 and PA5188) or PA1821 and (foaB [PA3013] and faoA [PA3014] and PA4435) or PA1821 and (foaB [PA3013] and faoA [PA3014] and PA4994) or (PA1821 and foaB [PA3013] and PA4435 and PA5188) or (PA1821 and foaB [PA3013] and PA4994 and PA5188) or PA1821 and (faoA [PA3014] and PA3454 and PA4435) or PA1821 and (faoA [PA3014] and PA3454 and PA4994) or (PA1821 and PA3454 and PA4435 and PA5188) or (PA1821 and PA3454 and PA4994 and PA5188) or (PA2550 and PA2767 and PA2940 and faoA [PA3014]) or (PA2550 and PA2767 and PA2940 and PA5188) or (PA2550 and PA2767 and foaB [PA3013] and faoA [PA3014]) or (PA2550 and PA2767 and foaB [PA3013] and PA5188) or (PA2550 and PA2767 and faoA [PA3014] and PA3454) or (PA2550 and PA2767 and PA3454 and PA5188) or (PA2550 and PA2841 and PA2940 and faoA [PA3014]) or (PA2550 and PA2841 and PA2940 and PA5188) or (PA2550 and PA2841 and foaB [PA3013] and faoA [PA3014]) or (PA2550 and PA2841 and foaB [PA3013] and PA5188) or (PA2550 and PA2841 and faoA [PA3014] and PA3454) or (PA2550 and PA2841 and PA3454 and PA5188) or (PA2550 and PA2940 and faoA [PA3014]) and PA3426 or (PA2550 and PA2940 and faoA [PA3014]) and PA4330 or (PA2550 and PA2940 and faoA [PA3014]) and PA5188 or (PA2550 and PA2940 and PA3426 and PA5188) or (PA2550 and PA2940 and PA4330 and PA5188) or (PA2550 and foaB [PA3013] and faoA [PA3014]) and PA3426 or (PA2550 and foaB [PA3013] and faoA [PA3014]) and PA4330 or (PA2550 and foaB [PA3013] and faoA [PA3014]) and PA5188 or (PA2550 and foaB [PA3013] and PA3426 and PA5188) or (PA2550 and foaB [PA3013] and PA4330 and PA5188) or (PA2550 and faoA [PA3014] and PA3426 and PA3454) or (PA2550 and faoA [PA3014] and PA3454) and PA4330 or (PA2550 and faoA [PA3014] and PA3454) and PA5188 or (PA2550 and PA3426 and PA3454 and PA5188) or (PA2550 and PA3454 and PA4330 and PA5188) or PA2767 and (PA2815 and PA2940 and faoA [PA3014]) or (PA2767 and PA2815 and PA2940 and PA5188) or PA2767 and (PA2815 and foaB [PA3013] and faoA [PA3014]) or (PA2767 and PA2815 and foaB [PA3013] and PA5188) or PA2767 and (PA2815 and faoA [PA3014] and PA3454) or (PA2767 and PA2815 and PA3454 and PA5188) or PA2767 and (PA2940 and faoA [PA3014] and PA4435) or PA2767 and (PA2940 and faoA [PA3014] and PA4994) or (PA2767 and PA2940 and PA4435 and PA5188) or (PA2767 and PA2940 and PA4994 and PA5188) or PA2767 and (foaB [PA3013] and faoA [PA3014] and PA4435) or PA2767 and (foaB [PA3013] and faoA [PA3014] and PA4994) or (PA2767 and foaB [PA3013] and PA4435 and PA5188) or (PA2767 and foaB [PA3013] and PA4994 and PA5188) or PA2767 and (faoA [PA3014] and PA3454 and PA4435) or PA2767 and (faoA [PA3014] and PA3454 and PA4994) or (PA2767 and PA3454 and PA4435 and PA5188) or (PA2767 and PA3454 and PA4994 and PA5188) or (PA2815 and PA2841 and PA2940 and faoA [PA3014]) or (PA2815 and PA2841 and PA2940 and PA5188) or (PA2815 and PA2841 and foaB [PA3013] and faoA [PA3014]) or (PA2815 and PA2841 and foaB [PA3013] and PA5188) or (PA2815 and PA2841 and faoA [PA3014] and PA3454) or (PA2815 and PA2841 and PA3454 and PA5188) or (PA2815 and PA2940 and faoA [PA3014]) and PA3426 or (PA2815 and PA2940 and faoA [PA3014]) and PA4330 or (PA2815 and PA2940 and faoA [PA3014]) and PA5188 or (PA2815 and PA2940 and PA3426 and PA5188) or (PA2815 and PA2940 and PA4330 and PA5188) or (PA2815 and foaB [PA3013] and faoA [PA3014]) and PA3426 or (PA2815 and foaB [PA3013] and faoA [PA3014]) and PA4330 or (PA2815 and foaB [PA3013] and faoA [PA3014]) and PA5188 or (PA2815 and foaB [PA3013] and PA3426 and PA5188) or (PA2815 and foaB [PA3013] and PA4330 and PA5188) or (PA2815 and faoA [PA3014] and PA3426 and PA3454) or (PA2815 and faoA [PA3014] and PA3454) and PA4330 or (PA2815 and faoA [PA3014] and PA3454) and PA5188 or (PA2815 and PA3426 and PA3454 and PA5188) or (PA2815 and PA3454 and PA4330 and PA5188) or PA2841 and (PA2940 and faoA [PA3014] and PA4435) or PA2841 and (PA2940 and faoA [PA3014] and PA4994) or (PA2841 and PA2940 and PA4435 and PA5188) or (PA2841 and PA2940 and PA4994 and PA5188) or PA2841 and (foaB [PA3013] and faoA [PA3014] and PA4435) or PA2841 and (foaB [PA3013] and faoA [PA3014] and PA4994) or (PA2841 and foaB [PA3013] and PA4435 and PA5188) or (PA2841 and foaB [PA3013] and PA4994 and PA5188) or PA2841 and (faoA [PA3014] and PA3454 and PA4435) or PA2841 and (faoA [PA3014] and PA3454 and PA4994) or (PA2841 and PA3454 and PA4435 and PA5188) or (PA2841 and PA3454 and PA4994 and PA5188) or (PA2940 and faoA [PA3014] and PA3426 and PA4435) or (PA2940 and faoA [PA3014] and PA3426 and PA4994) or (PA2940 and faoA [PA3014] and PA4330 and PA4435) or (PA2940 and faoA [PA3014] and PA4330 and PA4994) or (PA2940 and faoA [PA3014] and PA4435) and PA5188 or (PA2940 and faoA [PA3014] and PA4994) and PA5188 or (PA2940 and PA3426 and PA4435 and PA5188) or (PA2940 and PA3426 and PA4994 and PA5188) or (PA2940 and PA4330 and PA4435 and PA5188) or (PA2940 and PA4330 and PA4994 and PA5188) or (foaB [PA3013] and faoA [PA3014] and PA3426 and PA4435) or (foaB [PA3013] and faoA [PA3014] and PA3426 and PA4994) or (foaB [PA3013] and faoA [PA3014] and PA4330 and PA4435) or (foaB [PA3013] and faoA [PA3014] and PA4330 and PA4994) or (foaB [PA3013] and faoA [PA3014] and PA4435) and PA5188 or (foaB [PA3013] and faoA [PA3014] and PA4994) and PA5188 or (foaB [PA3013] and PA3426 and PA4435 and PA5188) or (foaB [PA3013] and PA3426 and PA4994 and PA5188) or (foaB [PA3013] and PA4330 and PA4435 and PA5188) or (foaB [PA3013] and PA4330 and PA4994 and PA5188) or (faoA [PA3014] and PA3426 and PA3454 and PA4435) or (faoA [PA3014] and PA3426 and PA3454 and PA4994) or (faoA [PA3014] and PA3454 and PA4330 and PA4435) or (faoA [PA3014] and PA3454 and PA4330 and PA4994) or (faoA [PA3014] and PA3454 and PA4435) and PA5188 or (faoA [PA3014] and PA3454 and PA4994) and PA5188 or (PA3426 and PA3454 and PA4435 and PA5188) or (PA3426 and PA3454 and PA4994 and PA5188) or (PA3454 and PA4330 and PA4435 and PA5188) or (PA3454 and PA4330 and PA4994 and PA5188)
   Note: PROTEIN_ASSOCIATION: (PA0879 or PA1187 or PA1535 or PA2550 or PA4435 or PA4994 or PA2815) and (PA0744 or PA0745 or PA1021 or PA1240 or PA1629 or PA1737 or PA1748 or PA1821 or PA2767 or PA2841 or FaoA or PA3426 or PA4330) and (PA1737 or FaoA or PA5188) and (PA2940 or FoaB or PA3454)
PROTEIN_CLASS: 2.3.1.16|1.1.1.35|4.2.1.17|1.3.8.7|1.3.99.-
SOURCE: Curation
DGR: null
DGR_ERROR: null
KEGG: null
METACYC: null
BIGG: null
IMO1056: null
KEGG_PATHWAY: null
METACYC_PATHWAY: null
MODELSEED_PATHWAY: null
REFERENCES: null